One subsystem of GCA_000297775.1 (dienerlab/2026_strain_course), a genome-scale metabolic model of an organism or community that the file does not name: 6 reactions and 3 genes.

- NAD + CoA + 3-Oxo-2-methylpropanoate → NADH + CO2 + Propionyl-CoA in the cytosol. 2-Methyl-3-oxopropanoate:NAD+ oxidoreductase (CoA-propanoylating) (EC 1.2.1.27), encoded by JH815515_1_68 or JH815516_1_188.
- 2-Oxoglutarate + L-Leucine ⇌ L-Glutamate + 4MOP in the cytosol. L-Leucine:2-oxoglutarate aminotransferase (EC 2.6.1.6, 2.6.1.42), encoded by JH815513_1_412.
- 2-Oxoglutarate + L-Valine ⇌ L-Glutamate + 3-Methyl-2-oxobutanoate in the cytosol. L-Valine:2-oxoglutarate aminotransferase (EC 2.6.1.6, 2.6.1.42), encoded by JH815513_1_412.
- 2-Oxoglutarate + L-Isoleucine ⇌ L-Glutamate + 3MOP in the cytosol. L-Isoleucine:2-oxoglutarate aminotransferase (EC 2.6.1.6, 2.6.1.42), encoded by JH815513_1_412.
- H2O + NAD + CoA + 3-Oxo-2-methylpropanoate → H+ + NADH + H2CO3 + Propionyl-CoA in the cytosol. 3-Oxopropanoate:NAD+ oxidoreductase (decarboxylating, CoA-acetylating) (EC 1.2.1.27), encoded by JH815515_1_68 or JH815516_1_188.
- NAD + CoA + (2S)-2-methyl-3-oxopropanoate → NADH + CO2 + Propionyl-CoA in the cytosol. (S)-Methylmalonate semialdehyde:NAD+ oxidoreductase (CoA-propanoylating) (EC 1.2.1.27), encoded by JH815515_1_68 or JH815516_1_188.

Genes: JH815515_1_68, JH815516_1_188, JH815513_1_412

Subsystem: L-valine degradation I